Metabolic pathways - Parageobacillus sp. KH3-4 (part 3 of 8)
KEGG pathway parg01100
Organism: Parageobacillus sp. KH3-4 (Prokaryotes > Bacteria > Bacilli > Parageobacillus)
The steps and any description are KEGG's general ones. This genome's genes are matched to them by orthology.

Deoxyribonucleotide biosynthesis, ADP/GDP/CDP/UDP => dATP/dGTP/dCTP/dUTP (module M00053, complete in this genome)
(3) New starting compound: GDP <=> dGDP. dGDP + Thioredoxin disulfide + H2O <=> GDP + Thioredoxin (R02019, EC 1.17.4.1). Catalysed by ribonucleoside-diphosphate reductase alpha chain: PspKH34_11090, PspKH34_31310; ribonucleoside-diphosphate reductase beta chain: PspKH34_31320.
(4) dGDP <=> dGTP. ATP + dGDP <=> ADP + dGTP (R01857, EC 2.7.4.6). Catalysed by nucleoside-diphosphate kinase: ndk.
(5) New starting compound: CDP <=> dCDP. dCDP + Thioredoxin disulfide + H2O <=> Thioredoxin + CDP (R02024, EC 1.17.4.1). Catalysed by ribonucleoside-diphosphate reductase alpha chain: PspKH34_11090, PspKH34_31310; ribonucleoside-diphosphate reductase beta chain: PspKH34_31320.
(6) dCDP <=> dCTP. ATP + dCDP <=> ADP + dCTP (R02326, EC 2.7.4.6). Catalysed by nucleoside-diphosphate kinase: ndk.
(7) New starting compound: UDP <=> dUDP. dUDP + Thioredoxin disulfide + H2O <=> Thioredoxin + UDP (R02018, EC 1.17.4.1). Catalysed by ribonucleoside-diphosphate reductase alpha chain: PspKH34_11090, PspKH34_31310; ribonucleoside-diphosphate reductase beta chain: PspKH34_31320.
(8) dUDP <=> dUTP. ATP + dUDP <=> ADP + dUTP (R02331, EC 2.7.4.6). Catalysed by nucleoside-diphosphate kinase: ndk.

Siroheme biosynthesis, glutamyl-tRNA => siroheme (module M00846, complete in this genome)
(1) L-Glutamyl-tRNA(Glu) <=> (S)-4-Amino-5-oxopentanoate. Reaction R04109 (hemA), as in step 1 of module M00926.
(2) (S)-4-Amino-5-oxopentanoate <=> 5-Aminolevulinate. Reaction R02272 (hemL_1, hemL_2, gsaB), as in step 2 of module M00926.
(3) 5-Aminolevulinate <=> Porphobilinogen. Reaction R00036 (hemB), as in step 3 of module M00926.
(4) Porphobilinogen <=> Hydroxymethylbilane. Reaction R00084 (hemC), as in step 4 of module M00926.
(5) Hydroxymethylbilane <=> Uroporphyrinogen III. Reaction R03165 (hemD, yjjA), as in step 5 of module M00926.
(6) Uroporphyrinogen III <=> Precorrin 2. 2 S-Adenosyl-L-methionine + Uroporphyrinogen III <=> 2 S-Adenosyl-L-homocysteine + Precorrin 2 (R03194, EC 2.1.1.107). Catalysed by uroporphyrin-III C-methyltransferase: PspKH34_20060, PspKH34_34090.
(7) Precorrin 2 <=> Sirohydrochlorin. Precorrin 2 + NAD+ <=> Sirohydrochlorin + NADH + H+ (R03947, EC 1.3.1.76). Catalysed by precorrin-2 dehydrogenase: cysG (PspKH34_34180).
(8) Sirohydrochlorin <=> Siroheme. Siroheme + 2 H+ <=> Fe2+ + Sirohydrochlorin (R02864, EC 4.99.1.4). Catalysed by sirohydrochlorin ferrochelatase: sirB (PspKH34_34100).

PreQ1 biosynthesis, GTP => 7-Aminomethyl-7-deazaguanine (module M00988, complete in this genome)
(1) GTP <=> Formamidopyrimidine nucleoside triphosphate. Reaction R00428 (folE_1, folE_2), as in step 1 of module M00126.
(2) Formamidopyrimidine nucleoside triphosphate <=> 2,5-Diaminopyrimidine nucleoside triphosphate. Reaction R05046 (folE_1, folE_2), as in step 2 of module M00126.
(3) 2,5-Diaminopyrimidine nucleoside triphosphate <=> 2,5-Diamino-6-(5'-triphosphoryl-3',4'-trihydroxy-2'-oxopentyl)-amino-4-oxopyrimidine. Reaction R05048 (folE_1, folE_2), as in step 3 of module M00126.
(4) 2,5-Diamino-6-(5'-triphosphoryl-3',4'-trihydroxy-2'-oxopentyl)-amino-4-oxopyrimidine <=> 7,8-Dihydroneopterin 3'-triphosphate. Reaction R04639 (folE_1, folE_2), as in step 4 of module M00126.
(5) 7,8-Dihydroneopterin 3'-triphosphate <=> 6-Carboxy-5,6,7,8-tetrahydropterin. 7,8-Dihydroneopterin 3'-triphosphate + H2O <=> 6-Carboxy-5,6,7,8-tetrahydropterin + Acetaldehyde + Triphosphate (R09959, EC 4.1.2.50). Catalysed by 6-pyruvoyltetrahydropterin/6-carboxytetrahydropterin synthase: PspKH34_02950, queD (PspKH34_28220).
(6) 6-Carboxy-5,6,7,8-tetrahydropterin <=> 7-Carboxy-7-carbaguanine. 6-Carboxy-5,6,7,8-tetrahydropterin <=> 7-Carboxy-7-carbaguanine + Ammonia (R10002, EC 4.3.99.3). Catalysed by 7-carboxy-7-deazaguanine synthase: queE (PspKH34_28210).
(7) 7-Carboxy-7-carbaguanine <=> 7-Cyano-7-carbaguanine. 2 ATP + Ammonia + 7-Carboxy-7-carbaguanine <=> 2 AMP + 2 Diphosphate + 7-Cyano-7-carbaguanine (R09978, EC 6.3.4.20). Catalysed by 7-cyano-7-deazaguanine synthase: queC (PspKH34_28230).
(8) 7-Cyano-7-carbaguanine <=> 7-Aminomethyl-7-carbaguanine. 7-Aminomethyl-7-carbaguanine + 2 NADP+ <=> 7-Cyano-7-carbaguanine + 2 NADPH + 2 H+ (R07605, EC 1.7.1.13). Catalysed by 7-cyano-7-deazaguanine reductase: queF (PspKH34_28200).

Shikimate pathway, phosphoenolpyruvate + erythrose-4P => chorismate (module M00022, complete in this genome)
(1) Phosphoenolpyruvate + D-Erythrose 4-phosphate <=> 2-Dehydro-3-deoxy-D-arabino-heptonate 7-phosphate. Phosphoenolpyruvate + D-Erythrose 4-phosphate + H2O <=> 2-Dehydro-3-deoxy-D-arabino-heptonate 7-phosphate + Orthophosphate (R01826, EC 2.5.1.54). Catalysed by 3-deoxy-7-phosphoheptulonate synthase / chorismate mutase: PspKH34_06910.
(2) 2-Dehydro-3-deoxy-D-arabino-heptonate 7-phosphate <=> 3-Dehydroquinate. 2-Dehydro-3-deoxy-D-arabino-heptonate 7-phosphate <=> 3-Dehydroquinate + Orthophosphate (R03083, EC 4.2.3.4). Catalysed by 3-dehydroquinate synthase: aroB (PspKH34_13050).
(3) 3-Dehydroquinate <=> 3-Dehydroshikimate. 3-Dehydroquinate <=> 3-Dehydroshikimate + H2O (R03084, EC 4.2.1.10). Catalysed by 3-dehydroquinate dehydratase II: aroQ (PspKH34_11200).
(4) 3-Dehydroshikimate <=> Shikimate. Shikimate + NADP+ <=> 3-Dehydroshikimate + NADPH + H+ (R02413, EC 1.1.1.25). Catalysed by shikimate dehydrogenase: aroE (PspKH34_10020).
(5) Shikimate <=> Shikimate 3-phosphate. ATP + Shikimate <=> ADP + Shikimate 3-phosphate (R02412, EC 2.7.1.71). Catalysed by shikimate kinase: aroK (PspKH34_14070).
(6) Shikimate 3-phosphate <=> 5-O-(1-Carboxyvinyl)-3-phosphoshikimate. Phosphoenolpyruvate + Shikimate 3-phosphate <=> Orthophosphate + 5-O-(1-Carboxyvinyl)-3-phosphoshikimate (R03460, EC 2.5.1.19). Catalysed by 3-phosphoshikimate 1-carboxyvinyltransferase: aroA (PspKH34_13150).
(7) 5-O-(1-Carboxyvinyl)-3-phosphoshikimate <=> Chorismate. 5-O-(1-Carboxyvinyl)-3-phosphoshikimate <=> Chorismate + Orthophosphate (R01714, EC 4.2.3.5). Catalysed by chorismate synthase: aroC1 (PspKH34_13040).

UDP-MurNAc biosynthesis, Fru-6P => UDP-MurNAc (module M00995, complete in this genome)
(1) D-Fructose 6-phosphate <=> D-Glucosamine 6-phosphate. L-Glutamine + D-Fructose 6-phosphate <=> L-Glutamate + D-Glucosamine 6-phosphate (R00768, EC 2.6.1.16). Catalysed by glutamine---fructose-6-phosphate transaminase (isomerizing): glmS (PspKH34_01540).
(2) D-Glucosamine 6-phosphate <=> alpha-D-Glucosamine 1-phosphate. alpha-D-Glucosamine 1-phosphate <=> D-Glucosamine 6-phosphate (R02060, EC 5.4.2.10). Catalysed by phosphoglucosamine mutase: glmM (PspKH34_01530).
(3) alpha-D-Glucosamine 1-phosphate <=> N-Acetyl-alpha-D-glucosamine 1-phosphate. Acetyl-CoA + alpha-D-Glucosamine 1-phosphate <=> CoA + N-Acetyl-alpha-D-glucosamine 1-phosphate (R05332, EC 2.3.1.157). Catalysed by bifunctional UDP-N-acetylglucosamine pyrophosphorylase / glucosamine-1-phosphate N-acetyltransferase: glmU (PspKH34_00460).
(4) N-Acetyl-alpha-D-glucosamine 1-phosphate <=> UDP-N-acetyl-alpha-D-glucosamine. UTP + N-Acetyl-alpha-D-glucosamine 1-phosphate <=> Diphosphate + UDP-N-acetyl-alpha-D-glucosamine (R00416, EC 2.7.7.23). Catalysed by bifunctional UDP-N-acetylglucosamine pyrophosphorylase / glucosamine-1-phosphate N-acetyltransferase: glmU.
(5) UDP-N-acetyl-alpha-D-glucosamine <=> UDP-N-acetyl-3-(1-carboxyvinyl)-D-glucosamine. Phosphoenolpyruvate + UDP-N-acetyl-alpha-D-glucosamine <=> UDP-N-acetyl-3-(1-carboxyvinyl)-D-glucosamine + Orthophosphate (R00660, EC 2.5.1.7). Catalysed by UDP-N-acetylglucosamine 1-carboxyvinyltransferase: murA1 (PspKH34_36520), murAB (PspKH34_36970).
(6) UDP-N-acetyl-3-(1-carboxyvinyl)-D-glucosamine <=> UDP-N-acetylmuramate. UDP-N-acetylmuramate + NAD+ <=> UDP-N-acetyl-3-(1-carboxyvinyl)-D-glucosamine + NADH + H+ (R03191, EC 1.3.1.98). Catalysed by UDP-N-acetylmuramate dehydrogenase: murB (PspKH34_26990), murB2 (PspKH34_28750). Alternatively: UDP-N-acetylmuramate + NADP+ <=> UDP-N-acetyl-3-(1-carboxyvinyl)-D-glucosamine + NADPH + H+ (R03192, EC 1.3.1.98). Catalysed by UDP-N-acetylmuramate dehydrogenase: murB, murB2.

Pyrimidine degradation, uracil => beta-alanine, thymine => 3-aminoisobutanoate (module M00046, complete in this genome)
(1) Uracil <=> 5,6-Dihydrouracil. 5,6-Dihydrouracil + NAD+ <=> Uracil + NADH + H+ (R00977, EC 1.3.1.1). Catalysed by dihydropyrimidine dehydrogenase (NAD+) subunit PreT: PspKH34_24270; dihydropyrimidine dehydrogenase (NAD+) subunit PreA: PspKH34_24260.
(2) 5,6-Dihydrouracil <=> 3-Ureidopropionate. 5,6-Dihydrouracil + H2O <=> 3-Ureidopropionate (R02269, EC 3.5.2.2). Catalysed by dihydropyrimidinase: hyuA (PspKH34_24250).
(3) 3-Ureidopropionate <=> beta-Alanine. 3-Ureidopropionate + H2O <=> beta-Alanine + CO2 + Ammonia (R00905, EC 3.5.1.6). Catalysed by beta-ureidopropionase: PspKH34_24280; beta-ureidopropionase / N-carbamoyl-L-amino-acid hydrolase: PspKH34_02190.
(4) New starting compound: Thymine <=> (R)-5,6-Dihydrothymine. (R)-5,6-Dihydrothymine + NAD+ <=> Thymine + NADH + H+ (R11026, EC 1.3.1.1). Catalysed by dihydropyrimidine dehydrogenase (NAD+) subunit PreT: PspKH34_24270; dihydropyrimidine dehydrogenase (NAD+) subunit PreA: PspKH34_24260.
(5) (R)-5,6-Dihydrothymine <=> (R)-3-Ureidoisobutyrate. (R)-5,6-Dihydrothymine + H2O <=> (R)-3-Ureidoisobutyrate (R03055, EC 3.5.2.2). Catalysed by dihydropyrimidinase: hyuA.
(6) (R)-3-Ureidoisobutyrate <=> (R)-3-Amino-2-methylpropanoate. (R)-3-Ureidoisobutyrate + H2O <=> (R)-3-Amino-2-methylpropanoate + CO2 + Ammonia (R04666, EC 3.5.1.6). Catalysed by beta-ureidopropionase: PspKH34_24280; beta-ureidopropionase / N-carbamoyl-L-amino-acid hydrolase: PspKH34_02190.

Glyoxylate cycle (module M00012, complete in this genome)
(1) Acetyl-CoA + Oxaloacetate <=> Citrate. Reaction R00351 (citA, citZ), as in step 1 of module M00009.
(2) Citrate <=> cis-Aconitate. Reaction R01325 (citB), as in step 2 of module M00009.
(3) cis-Aconitate <=> Isocitrate. Reaction R01900 (citB), as in step 2 of module M00009.
(4) Isocitrate <=> Glyoxylate. Isocitrate <=> Succinate + Glyoxylate (R00479, EC 4.1.3.1). Catalysed by isocitrate/methylisocitrate lyase: aceA (PspKH34_30620).
(5) Acetyl-CoA + Glyoxylate <=> (S)-Malate. (S)-Malate + CoA <=> Acetyl-CoA + H2O + Glyoxylate (R00472, EC 2.3.3.9). Catalysed by malate synthase: glcB (PspKH34_15810).
(6) (S)-Malate <=> Oxaloacetate. Reaction R00342 (mdh), as in step 10 of module M00009.

Cysteine biosynthesis, methionine => cysteine (module M00609, complete in this genome)
(1) L-Methionine <=> S-Adenosyl-L-methionine. Reaction R00177 (metK), as in step 1 of module M00034.
(2) S-Adenosyl-L-methionine <=> S-Adenosyl-L-homocysteine (R10404, EC 2.1.1.-). Catalysed by putative AdoMet-dependent methyltransferase: PspKH34_09410.
(3) S-Adenosyl-L-homocysteine <=> S-Ribosyl-L-homocysteine. S-Adenosyl-L-homocysteine + H2O <=> S-Ribosyl-L-homocysteine + Adenine (R00194, EC 3.2.2.9). Catalysed by adenosylhomocysteine nucleosidase: mtnN.
(4) S-Ribosyl-L-homocysteine <=> L-Homocysteine. S-Ribosyl-L-homocysteine <=> (S)-4,5-Dihydroxypentane-2,3-dione + L-Homocysteine (R01291, EC 4.4.1.21). Catalysed by S-ribosylhomocysteine lyase: luxS (PspKH34_06390).
(5) L-Homocysteine <=> L-Cystathionine. O-Acetyl-L-serine + L-Homocysteine <=> L-Cystathionine + Acetate (R10305, EC 2.5.1.134). Catalysed by cystathionine beta-synthase (O-acetyl-L-serine): cysM (PspKH34_09430).
(6) L-Cystathionine <=> L-Cysteine. L-Cystathionine + H2O <=> L-Cysteine + Ammonia + 2-Oxobutanoate (R01001, EC 4.4.1.1). Catalysed by cystathionine gamma-lyase: mdeA (PspKH34_01950); cystathionine gamma-lyase / homocysteine desulfhydrase: PspKH34_09440.

Ornithine biosynthesis, glutamate => ornithine (module M00028, complete in this genome)
(1) L-Glutamate <=> N-Acetyl-L-glutamate. Acetyl-CoA + L-Glutamate <=> CoA + N-Acetyl-L-glutamate (R00259, EC 2.3.1.1). Catalysed by glutamate N-acetyltransferase / amino-acid N-acetyltransferase: argJ (PspKH34_29710).
(2) N-Acetyl-L-glutamate <=> N-Acetyl-L-glutamate 5-phosphate. ATP + N-Acetyl-L-glutamate <=> ADP + N-Acetyl-L-glutamate 5-phosphate (R02649, EC 2.7.2.8). Catalysed by acetylglutamate kinase: argB (PspKH34_29700).
(3) N-Acetyl-L-glutamate 5-phosphate <=> N-Acetyl-L-glutamate 5-semialdehyde. N-Acetyl-L-glutamate 5-semialdehyde + Orthophosphate + NADP+ <=> N-Acetyl-L-glutamate 5-phosphate + NADPH + H+ (R03443, EC 1.2.1.38). Catalysed by N-acetyl-gamma-glutamyl-phosphate reductase: argC (PspKH34_29720).
(4) N-Acetyl-L-glutamate 5-semialdehyde <=> N-Acetylornithine. N-Acetylornithine + 2-Oxoglutarate <=> N-Acetyl-L-glutamate 5-semialdehyde + L-Glutamate (R02283, EC 2.6.1.11). Catalysed by acetylornithine/N-succinyldiaminopimelate aminotransferase: argD (PspKH34_29690).
(5) N-Acetylornithine <=> L-Ornithine. N-Acetylornithine + L-Glutamate <=> L-Ornithine + N-Acetyl-L-glutamate (R02282, EC 2.3.1.35). Catalysed by glutamate N-acetyltransferase / amino-acid N-acetyltransferase: argJ.

Guanine ribonucleotide biosynthesis, IMP => GDP,GTP (module M00050, complete in this genome)
(1) IMP <=> Xanthosine 5'-phosphate. IMP + NAD+ + H2O <=> Xanthosine 5'-phosphate + NADH + H+ (R01130, EC 1.1.1.205). Catalysed by IMP dehydrogenase: guaB (PspKH34_00090).
(2) Xanthosine 5'-phosphate <=> GMP. ATP + Xanthosine 5'-phosphate + Ammonia <=> AMP + Diphosphate + GMP (R01230, EC 6.3.5.2). Catalysed by GMP synthase (glutamine-hydrolysing): guaA (PspKH34_35470). Alternatively: ATP + Xanthosine 5'-phosphate + L-Glutamine + H2O <=> AMP + Diphosphate + GMP + L-Glutamate (R01231, EC 6.3.5.2). Catalysed by GMP synthase (glutamine-hydrolysing): guaA.
(3) GMP <=> GDP. ATP + GMP <=> ADP + GDP (R00332, EC 2.7.4.8). Catalysed by guanylate kinase: gmk (PspKH34_26640).
(4) GDP <=> GTP. ATP + GDP <=> ADP + GTP (R00330, EC 2.7.4.6). Catalysed by nucleoside-diphosphate kinase: ndk.

Pyrimidine ribonucleotide biosynthesis, UMP => UDP/UTP,CDP/CTP (module M00052, complete in this genome)
(1) UMP <=> UDP. ATP + UMP <=> ADP + UDP (R00158, EC 2.7.4.22). Catalysed by uridylate kinase: pyrH (PspKH34_25820).
(2) UDP <=> UTP. ATP + UDP <=> ADP + UTP (R00156, EC 2.7.4.6). Catalysed by nucleoside-diphosphate kinase: ndk.
(3) UTP <=> CTP. ATP + UTP + Ammonia <=> ADP + Orthophosphate + CTP (R00571, EC 6.3.4.2). Catalysed by CTP synthase: pyrG (PspKH34_37020). Alternatively: ATP + UTP + L-Glutamine + H2O <=> ADP + Orthophosphate + CTP + L-Glutamate (R00573, EC 6.3.4.2). Catalysed by CTP synthase: pyrG.
(4) CTP <=> CDP. ATP + CDP <=> ADP + CTP (R00570, EC 2.7.4.6). Catalysed by nucleoside-diphosphate kinase: ndk.

NAD biosynthesis, aspartate => quinolinate => NAD (module M00115, complete in this genome)
(1) L-Aspartate <=> Iminoaspartate. L-Aspartate + Oxygen <=> Iminoaspartate + Hydrogen peroxide (R00481, EC 1.4.3.16). Catalysed by L-aspartate oxidase: nadB (PspKH34_08830).
(2) Iminoaspartate <=> Quinolinate. Quinolinate + 2 H2O + Orthophosphate <=> Iminoaspartate + Glycerone phosphate (R04292, EC 2.5.1.72). Catalysed by quinolinate synthase: nadA (PspKH34_08850).
(3) Quinolinate <=> Nicotinate D-ribonucleotide. Nicotinate D-ribonucleotide + Diphosphate + CO2 <=> Quinolinate + 5-Phospho-alpha-D-ribose 1-diphosphate (R03348, EC 2.4.2.19). Catalysed by nicotinate-nucleotide pyrophosphorylase (carboxylating): PspKH34_08840.
(4) Nicotinate D-ribonucleotide <=> Deamino-NAD+. ATP + Nicotinate D-ribonucleotide <=> Diphosphate + Deamino-NAD+ (R03005, EC 2.7.7.18). Catalysed by nicotinate-nucleotide adenylyltransferase: nadD (PspKH34_10040).
(5) Deamino-NAD+ <=> NAD+. ATP + Deamino-NAD+ + Ammonia <=> AMP + Diphosphate + NAD+ (R00189, EC 6.3.1.5). Catalysed by NAD+ synthase: nadE (PspKH34_08880).

Pantothenate biosynthesis, valine/L-aspartate => pantothenate (module M00119, complete in this genome)
(1) L-Valine <=> 3-Methyl-2-oxobutanoic acid. Reaction R01214 (PspKH34_08210), as in step 5 of module M00019.
(2) 3-Methyl-2-oxobutanoic acid <=> 2-Dehydropantoate. 5,10-Methylenetetrahydrofolate + 3-Methyl-2-oxobutanoic acid + H2O <=> Tetrahydrofolate + 2-Dehydropantoate (R01226, EC 2.1.2.11). Catalysed by 3-methyl-2-oxobutanoate hydroxymethyltransferase: panB (PspKH34_13330).
(3) 2-Dehydropantoate <=> (R)-Pantoate. (R)-Pantoate + NADP+ <=> 2-Dehydropantoate + NADPH + H+ (R02472, EC 1.1.1.169). Catalysed by 2-dehydropantoate 2-reductase: panE (PspKH34_27110), PspKH34_31270.
(4) New starting compound: L-Aspartate <=> beta-Alanine. L-Aspartate <=> beta-Alanine + CO2 (R00489, EC 4.1.1.11). Catalysed by aspartate 1-decarboxylase: panD (PspKH34_13350).
(5) (R)-Pantoate + beta-Alanine <=> Pantothenate. ATP + (R)-Pantoate + beta-Alanine <=> AMP + Diphosphate + Pantothenate (R02473, EC 6.3.2.1). Catalysed by pantoate--beta-alanine ligase: panC (PspKH34_13340).

Pentose phosphate pathway, non-oxidative phase, fructose-6P => ribose-5P (module M00007, complete in this genome)
(1) D-Fructose 6-phosphate + D-Glyceraldehyde 3-phosphate <=> D-Erythrose 4-phosphate + D-Xylulose 5-phosphate (R01067, EC 2.2.1.1). Catalysed by transketolase: tkt (PspKH34_24740).
(2) D-Erythrose 4-phosphate + D-Fructose 6-phosphate <=> Sedoheptulose 7-phosphate + D-Glyceraldehyde 3-phosphate. Sedoheptulose 7-phosphate + D-Glyceraldehyde 3-phosphate <=> D-Erythrose 4-phosphate + D-Fructose 6-phosphate (R08575, EC 2.2.1.2). Catalysed by transaldolase: tal (PspKH34_36980).
(3) Sedoheptulose 7-phosphate + D-Glyceraldehyde 3-phosphate <=> D-Ribose 5-phosphate + D-Xylulose 5-phosphate (R01641, EC 2.2.1.1). Catalysed by transketolase: tkt.
(4) D-Xylulose 5-phosphate <=> D-Ribulose 5-phosphate. D-Ribulose 5-phosphate <=> D-Xylulose 5-phosphate (R01529, EC 5.1.3.1). Catalysed by ribulose-phosphate 3-epimerase: rpe (PspKH34_26530).
(5) D-Ribulose 5-phosphate <=> D-Ribose 5-phosphate. D-Ribose 5-phosphate <=> D-Ribulose 5-phosphate (R01056, EC 5.3.1.6). Catalysed by ribose 5-phosphate isomerase B: ywlF (PspKH34_36790).

Coenzyme A biosynthesis, pantothenate => CoA (module M00120, complete in this genome)
(1) Pantothenate <=> D-4'-Phosphopantothenate. ATP + Pantothenate <=> ADP + D-4'-Phosphopantothenate (R03018, EC 2.7.1.33). Catalysed by type III pantothenate kinase: coaX (PspKH34_00660).
(2) D-4'-Phosphopantothenate <=> (R)-4'-Phosphopantothenoyl-L-cysteine. CTP + D-4'-Phosphopantothenate + L-Cysteine <=> CMP + Diphosphate + (R)-4'-Phosphopantothenoyl-L-cysteine (R04231, EC 6.3.2.5). Catalysed by phosphopantothenoylcysteine decarboxylase / phosphopantothenate---cysteine ligase: PspKH34_26620.
(3) (R)-4'-Phosphopantothenoyl-L-cysteine <=> Pantetheine 4'-phosphate. (R)-4'-Phosphopantothenoyl-L-cysteine <=> Pantetheine 4'-phosphate + CO2 (R03269, EC 4.1.1.36). Catalysed by phosphopantothenoylcysteine decarboxylase / phosphopantothenate---cysteine ligase: PspKH34_26620.
(4) Pantetheine 4'-phosphate <=> Dephospho-CoA. ATP + Pantetheine 4'-phosphate <=> Diphosphate + Dephospho-CoA (R03035, EC 2.7.7.3). Catalysed by pantetheine-phosphate adenylyltransferase: coaD (PspKH34_27200).
(5) Dephospho-CoA <=> CoA. ATP + Dephospho-CoA <=> ADP + CoA (R00130, EC 2.7.1.24). Catalysed by dephospho-CoA kinase: coaE (PspKH34_07470).

Biotin biosynthesis, pimeloyl-ACP/CoA => biotin (module M00123, complete in this genome)
(1) Pimeloyl-[acyl-carrier protein] <=> 8-Amino-7-oxononanoate. Pimeloyl-[acyl-carrier protein] + L-Alanine <=> 8-Amino-7-oxononanoate + Acyl-carrier protein + CO2 (R10124, EC 2.3.1.47). Catalysed by 8-amino-7-oxononanoate synthase: bioF (PspKH34_13840).
(2) New starting compound: Pimeloyl-CoA <=> 8-Amino-7-oxononanoate. Pimeloyl-CoA + L-Alanine <=> 8-Amino-7-oxononanoate + CoA + CO2 (R03210, EC 2.3.1.47). Catalysed by 8-amino-7-oxononanoate synthase: bioF.
(3) 8-Amino-7-oxononanoate <=> 7,8-Diaminononanoate. S-Adenosyl-L-methionine + 8-Amino-7-oxononanoate <=> S-Adenosyl-4-methylthio-2-oxobutanoate + 7,8-Diaminononanoate (R03231, EC 2.6.1.62). Catalysed by adenosylmethionine---8-amino-7-oxononanoate aminotransferase: bioA_1 (PspKH34_04640).
(4) 7,8-Diaminononanoate <=> Dethiobiotin. ATP + 7,8-Diaminononanoate + CO2 <=> ADP + Orthophosphate + Dethiobiotin (R03182, EC 6.3.3.3). Catalysed by dethiobiotin synthetase: bioD (PspKH34_04630).
(5) Dethiobiotin <=> Biotin. Dethiobiotin + Sulfur donor + 2 S-Adenosyl-L-methionine + 2 e- + 2 H+ <=> Biotin + 2 L-Methionine + 2 5'-Deoxyadenosine (R01078, EC 2.8.1.6). Catalysed by biotin synthase: bioB (PspKH34_16190).

Homoprotocatechuate degradation, homoprotocatechuate => 2-oxohept-3-enedioate (module M00533, complete in this genome)
(1) 3,4-Dihydroxyphenylacetate <=> 2-Hydroxy-5-carboxymethylmuconate semialdehyde. 3,4-Dihydroxyphenylacetate + Oxygen <=> 2-Hydroxy-5-carboxymethylmuconate semialdehyde (R03303, EC 1.13.11.15). Catalysed by 3,4-dihydroxyphenylacetate 2,3-dioxygenase: hpaD (PspKH34_14950).
(2) 2-Hydroxy-5-carboxymethylmuconate semialdehyde <=> 5-Carboxymethyl-2-hydroxymuconate. 2-Hydroxy-5-carboxymethylmuconate semialdehyde + NAD+ + H2O <=> 5-Carboxymethyl-2-hydroxymuconate + NADH + H+ (R04418, EC 1.2.1.60). Catalysed by 5-carboxymethyl-2-hydroxymuconic-semialdehyde dehydrogenase: PspKH34_04530.
(3) 5-Carboxymethyl-2-hydroxymuconate <=> 5-Carboxy-2-oxohept-3-enedioate (R04379, EC 5.3.3.10). Catalysed by 5-carboxymethyl-2-hydroxymuconate isomerase: hpcD (PspKH34_04520).
(4) 5-Carboxy-2-oxohept-3-enedioate <=> 2-Hydroxyhepta-2,4-dienedioate. 5-Carboxy-2-oxohept-3-enedioate <=> 2-Hydroxyhepta-2,4-dienedioate + CO2 (R04380, EC 4.1.1.68). Catalysed by 5-oxopent-3-ene-1,2,5-tricarboxylate decarboxylase / 2-hydroxyhepta-2,4-diene-1,7-dioate isomerase: PspKH34_04500, PspKH34_04510.
(5) 2-Hydroxyhepta-2,4-dienedioate <=> 2-Oxohept-3-enedioate. 2-Oxohept-3-enedioate <=> 2-Hydroxyhepta-2,4-dienedioate (R04134, EC 5.3.3.-). Catalysed by 5-oxopent-3-ene-1,2,5-tricarboxylate decarboxylase / 2-hydroxyhepta-2,4-diene-1,7-dioate isomerase: PspKH34_04500, PspKH34_04510.

Molybdenum cofactor biosynthesis, GTP => molybdenum cofactor (module M00880, complete in this genome)
(1) GTP <=> (8S)-3',8-Cyclo-7,8-dihydroguanosine 5'-triphosphate. GTP + S-Adenosyl-L-methionine + Reduced acceptor <=> (8S)-3',8-Cyclo-7,8-dihydroguanosine 5'-triphosphate + 5'-Deoxyadenosine + L-Methionine + Acceptor (R09394, EC 4.1.99.22). Catalysed by GTP 3',8-cyclase: moaA (PspKH34_29800).
(2) (8S)-3',8-Cyclo-7,8-dihydroguanosine 5'-triphosphate <=> Precursor Z. (8S)-3',8-Cyclo-7,8-dihydroguanosine 5'-triphosphate + H2O <=> Precursor Z + Diphosphate (R11372, EC 4.6.1.17). Catalysed by cyclic pyranopterin monophosphate synthase: moaC (PspKH34_35820).
(3) Precursor Z <=> Molybdopterin. Precursor Z + 2 Thiocarboxy-[sulfur-carrier protein] <=> Molybdopterin + 2 Sulfur-carrier protein (R09395, EC 2.8.1.12). Catalysed by molybdopterin synthase catalytic subunit: moaE (PspKH34_29750).
(4) Molybdopterin <=> Adenylated molybdopterin. ATP + Molybdopterin <=> Diphosphate + Adenylated molybdopterin (R09726, EC 2.7.7.75). Catalysed by molybdopterin adenylyltransferase: moaB (PspKH34_07160).
(5) Adenylated molybdopterin <=> Molybdoenzyme molybdenum cofactor. Adenylated molybdopterin + Molybdate <=> Molybdoenzyme molybdenum cofactor + AMP + H2O (R09735, EC 2.10.1.1). Catalysed by molybdopterin molybdotransferase: PspKH34_29770.

Adenine ribonucleotide biosynthesis, IMP => ADP,ATP (module M00049, complete in this genome)
(1) IMP <=> N6-(1,2-Dicarboxyethyl)-AMP. GTP + IMP + L-Aspartate <=> GDP + Orthophosphate + N6-(1,2-Dicarboxyethyl)-AMP (R01135, EC 6.3.4.4). Catalysed by adenylosuccinate synthase: purA (PspKH34_37890).
(2) N6-(1,2-Dicarboxyethyl)-AMP <=> AMP. N6-(1,2-Dicarboxyethyl)-AMP <=> Fumarate + AMP (R01083, EC 4.3.2.2). Catalysed by adenylosuccinate lyase: purB.
(3) AMP <=> ADP. ATP + AMP <=> 2 ADP (R00127, EC 2.7.4.3). Catalysed by adenylate kinase: adk (PspKH34_01290).
(4) ADP <=> ATP. ATP + NDP <=> ADP + Nucleoside triphosphate (R00331, EC 2.7.4.6). Catalysed by nucleoside-diphosphate kinase: ndk.

Polyamine biosynthesis, arginine => agmatine => putrescine => spermidine (module M00133, complete in this genome)
(1) L-Arginine <=> Agmatine. L-Arginine <=> Agmatine + CO2 (R00566, EC 4.1.1.19). Catalysed by arginine decarboxylase: cad_2 (PspKH34_27560).
(2) Agmatine <=> Putrescine. Agmatine + H2O <=> Putrescine + Urea (R01157, EC 3.5.3.11). Catalysed by agmatinase: speB_1 (PspKH34_21700), speB_2 (PspKH34_37150).
(3) New starting compound: S-Adenosyl-L-methionine <=> S-Adenosylmethioninamine. Reaction R00178 (speH), as in step 2 of module M00034.
(4) S-Adenosylmethioninamine + Putrescine <=> Spermidine. Reaction R01920 (PspKH34_18660, speE), as in step 3 of module M00034.

C1-unit interconversion, prokaryotes (module M00140, complete in this genome)
(1) Tetrahydrofolate <=> 5,10-Methylenetetrahydrofolate. 5,10-Methylenetetrahydrofolate + Glycine + H2O <=> Tetrahydrofolate + L-Serine (R00945, EC 2.1.2.1). Catalysed by glycine hydroxymethyltransferase: glyA (PspKH34_36770).
(2) 5,10-Methylenetetrahydrofolate <=> 5,10-Methenyltetrahydrofolate. 5,10-Methylenetetrahydrofolate + NADP+ <=> 5,10-Methenyltetrahydrofolate + NADPH (R01220, EC 1.5.1.5). Catalysed by methylenetetrahydrofolate dehydrogenase (NADP+) / methenyltetrahydrofolate cyclohydrolase: folD (PspKH34_11360).
(3) 5,10-Methenyltetrahydrofolate <=> 10-Formyltetrahydrofolate. 5,10-Methenyltetrahydrofolate + H2O <=> 10-Formyltetrahydrofolate + H+ (R01655, EC 3.5.4.9). Catalysed by methylenetetrahydrofolate dehydrogenase (NADP+) / methenyltetrahydrofolate cyclohydrolase: folD.
(4) 10-Formyltetrahydrofolate <=> Tetrahydrofolate. Tetrahydrofolate + Formate + ATP <=> ADP + Orthophosphate + 10-Formyltetrahydrofolate (R00943, EC 6.3.4.3). Catalysed by formate--tetrahydrofolate ligase: fhs (PspKH34_19850).

Formaldehyde assimilation, ribulose monophosphate pathway (module M00345, complete in this genome)
(1) D-Ribulose 5-phosphate + Formaldehyde <=> D-arabino-Hex-3-ulose 6-phosphate (R05338, EC 4.1.2.43). Catalysed by 3-hexulose-6-phosphate synthase: hxlA (PspKH34_30140).
(2) D-arabino-Hex-3-ulose 6-phosphate <=> D-Fructose 6-phosphate (R05339, EC 5.3.1.27). Catalysed by 6-phospho-3-hexuloisomerase: hxlB (PspKH34_30150).
(3) D-Fructose 6-phosphate <=> D-Fructose 1,6-bisphosphate. Reaction R00756 (pfkA_1), as in step 3 of module M00001.
(4) D-Fructose 1,6-bisphosphate <=> D-Glyceraldehyde 3-phosphate. Reaction R01068 (PspKH34_20840, PspKH34_36990), as in step 4 of module M00001.

Glycine cleavage system (module M00621, complete in this genome)
(1) Glycine + Lipoylprotein <=> [Protein]-S8-aminomethyldihydrolipoyllysine + CO2 (R03425, EC 1.4.4.2). Catalysed by glycine cleavage system P protein (glycine dehydrogenase) subunit 1: gcvPA (PspKH34_11030); glycine cleavage system P protein (glycine dehydrogenase) subunit 2: gcvPB (PspKH34_11040).
(2) [Protein]-S8-aminomethyldihydrolipoyllysine + Tetrahydrofolate <=> Dihydrolipoylprotein + 5,10-Methylenetetrahydrofolate + Ammonia (R04125, EC 2.1.2.10). Catalysed by glycine cleavage system T protein (aminomethyltransferase): gcvT (PspKH34_11020).
(3) Dihydrolipoylprotein <=> Lipoylprotein. Dihydrolipoylprotein + NAD+ <=> Lipoylprotein + NADH + H+ (R03815, EC 1.8.1.4). Catalysed by dihydrolipoyl dehydrogenase: bfmbC, PspKH34_14400, pdhD.
(4) From the substrate of step 2: Glycine + Tetrahydrofolate <=> Ammonia + 5,10-Methylenetetrahydrofolate. Glycine + Tetrahydrofolate + NAD+ <=> 5,10-Methylenetetrahydrofolate + Ammonia + CO2 + NADH + H+ (R01221, EC 1.4.1.27). Catalysed by glycine cleavage system P protein (glycine dehydrogenase) subunit 1: gcvPA; glycine cleavage system P protein (glycine dehydrogenase) subunit 2: gcvPB; dihydrolipoyl dehydrogenase: bfmbC, PspKH34_14400, pdhD; glycine cleavage system T protein (aminomethyltransferase): gcvT; glycine cleavage system H protein: gcvH (PspKH34_04760).

Galactose degradation, Leloir pathway, galactose => alpha-D-glucose-1P (module M00632, complete in this genome)
(1) D-Galactose <=> alpha-D-Galactose (R10619, EC 5.1.3.3). Catalysed by aldose 1-epimerase: PspKH34_21060.
(2) alpha-D-Galactose <=> alpha-D-Galactose 1-phosphate. ATP + alpha-D-Galactose <=> ADP + alpha-D-Galactose 1-phosphate (R01092, EC 2.7.1.6). Catalysed by galactokinase: galK (PspKH34_13620).
(3) alpha-D-Galactose 1-phosphate + UDP-glucose <=> UDP-alpha-D-galactose + D-Glucose 1-phosphate. UDP-glucose + alpha-D-Galactose 1-phosphate <=> D-Glucose 1-phosphate + UDP-alpha-D-galactose (R00955, EC 2.7.7.12). Catalysed by UDPglucose--hexose-1-phosphate uridylyltransferase: galT (PspKH34_13640).
(4) UDP-alpha-D-galactose <=> UDP-glucose. UDP-glucose <=> UDP-alpha-D-galactose (R00291, EC 5.1.3.2). Catalysed by UDP-glucose 4-epimerase: galE (PspKH34_13630).

Leucine biosynthesis, 2-oxoisovalerate => 2-oxoisocaproate (module M00432, complete in this genome)
(1) 3-Methyl-2-oxobutanoic acid + Acetyl-CoA <=> alpha-Isopropylmalate. alpha-Isopropylmalate + CoA <=> Acetyl-CoA + 3-Methyl-2-oxobutanoic acid + H2O (R01213, EC 2.3.3.13). Catalysed by 2-isopropylmalate synthase: leuA (PspKH34_08260).
(2) alpha-Isopropylmalate => (2R,3S)-3-Isopropylmalate. alpha-Isopropylmalate <=> 2-Isopropylmaleate + H2O (R03968, EC 4.2.1.33). Catalysed by 3-isopropylmalate/(R)-2-methylmalate dehydratase large subunit: leuC (PspKH34_08280); 3-isopropylmalate/(R)-2-methylmalate dehydratase small subunit: leuD (PspKH34_08290). Then: (2R,3S)-3-Isopropylmalate <=> 2-Isopropylmaleate + H2O (R04001, EC 4.2.1.33). Catalysed by 3-isopropylmalate/(R)-2-methylmalate dehydratase large subunit: leuC; 3-isopropylmalate/(R)-2-methylmalate dehydratase small subunit: leuD.
(3) (2R,3S)-3-Isopropylmalate <=> 4-Methyl-2-oxopentanoate. (2R,3S)-3-Isopropylmalate + NAD+ <=> (2S)-2-Isopropyl-3-oxosuccinate + NADH + H+ (R04426, EC 1.1.1.85). Catalysed by 3-isopropylmalate dehydrogenase: leuB (PspKH34_08270). Then: 4-Methyl-2-oxopentanoate + CO2 <=> (2S)-2-Isopropyl-3-oxosuccinate (R01652). Non-enzymatic.

Fatty acid biosynthesis, initiation (module M00082, complete in this genome)
(1) Acetyl-CoA <=> Malonyl-CoA. ATP + Acetyl-CoA + HCO3- <=> ADP + Orthophosphate + Malonyl-CoA (R00742, EC 6.4.1.2). Catalysed by acetyl-CoA carboxylase, biotin carboxylase subunit: accC1 (PspKH34_11330), accC2 (PspKH34_16470); acetyl-CoA carboxylase carboxyl transferase subunit alpha: accA (PspKH34_07330); acetyl-CoA carboxylase carboxyl transferase subunit beta: accD (PspKH34_07320); acetyl-CoA carboxylase biotin carboxyl carrier protein: accB_1 (PspKH34_11320), accB_2 (PspKH34_16480).
(2) Malonyl-CoA <=> Malonyl-[acyl-carrier protein]. Malonyl-CoA + Acyl-carrier protein <=> CoA + Malonyl-[acyl-carrier protein] (R01626, EC 2.3.1.39). Catalysed by [acyl-carrier-protein] S-malonyltransferase: fabD (PspKH34_26450).
(3) From the substrate of step 1: Acetyl-CoA <=> Acetyl-[acyl-carrier protein]. Reaction R01624. No gene is listed for this step.
(4) Acetyl-[acyl-carrier protein] + Malonyl-[acyl-carrier protein] <=> Acetoacetyl-[acp]. Reaction R04355 (fabF), as in step 1 of module M00083.
Alternative to steps 3-4: Acetyl-CoA + Malonyl-[acyl-carrier protein] <=> Acetoacetyl-[acp]. Acetyl-CoA + Malonyl-[acyl-carrier protein] <=> Acetoacetyl-[acp] + CoA + CO2 (R10707, EC 2.3.1.180). Catalysed by 3-oxoacyl-[acyl-carrier-protein] synthase III: fabHA (PspKH34_29580).

Glycogen biosynthesis, glucose-1P => glycogen/starch (module M00854, complete in this genome)
(1) D-Glucose 1-phosphate <=> UDP-glucose. UTP + D-Glucose 1-phosphate <=> Diphosphate + UDP-glucose (R00289, EC 2.7.7.9). Catalysed by UTP--glucose-1-phosphate uridylyltransferase: gtaB (PspKH34_36360).
(2) UDP-glucose <=> Amylose. Reaction R00292. No gene is listed for this step.
(3) From the substrate of step 1: D-Glucose 1-phosphate <=> ADP-glucose. ATP + D-Glucose 1-phosphate <=> Diphosphate + ADP-glucose (R00948, EC 2.7.7.27). Catalysed by glucose-1-phosphate adenylyltransferase: glgC (PspKH34_06180), glgD (PspKH34_06190).
(4) ADP-glucose <=> Amylose. ADP-glucose + Amylose <=> ADP + Amylose (R02421, EC 2.4.1.21). Catalysed by starch synthase: glgA (PspKH34_06200).
(5) Amylose <=> Starch (R02110, EC 2.4.1.18). Catalysed by 1,4-alpha-glucan branching enzyme: glgB (PspKH34_06170).

Proline metabolism (module M00972, complete in this genome)
(1) L-Ornithine <=> L-Glutamate 5-semialdehyde. L-Ornithine + 2-Oxoglutarate <=> L-Glutamate 5-semialdehyde + L-Glutamate (R00667, EC 2.6.1.13). Catalysed by ornithine--oxo-acid transaminase: rocD (PspKH34_30360).
